Aromatic Acid Breakdown in an organism or community that the file does not name
Subsystem of iECDH10B_1368 (pascalaldo/bigg_models_data), a genome-scale metabolic model of an organism or community that the file does not name. It holds 12 reactions and 12 genes.

reaction | equation | compartment | EC | gene rule | PMID
3NTYROXDApp: 3 Nitrotyramine oxygen oxidoreductase deaminating flavin containing periplasm | O2 + H2O + 3 Nitrotyramine => 4 Hydroxy 3 Nitro Phenylacetaldehyde + Hydrogen peroxide + Ammonium | periplasm | - | ECDH10B_1511 | -
34PHACTE: Phenylacetyl CoA thioesterase | H2O + 3 4 Dihydroxyphenylacetyl CoA => 3 4 Dihydroxyphenylacetaldehyde + CoA | cytosol | - | ECDH10B_1521 | -
34DHALDD: aldehyde dehydrogenase 3 4 dihydroxyphenylacetaldehyde NAD | H2O + NAD+ + 3 4 Dihydroxyphenylacetaldehyde => 2 H+ + NADH + 3 4 Dihydroxyphenylacetic acid | cytosol | 1.2.1.29, 1.2.1.3, 1.2.1.5 | ECDH10B_1510 | -
4HALDD: aldehyde dehydrogenase 4 hydroxyphenylacetaldehyde NAD | H2O + NAD+ + 4 Hydroxyphenylacetaldehyde => 2 H+ + NADH + 4-Hydroxyphenylacetate | cytosol | 1.2.1.53 | ECDH10B_1510 | -
35PHACTE: Phenylacetyl CoA thioesterase | 3 5 Dihydroxyphenylacetyl CoA + H2O => 3 5 Dihydroxyphenylacetic acid + CoA | cytosol | - | ECDH10B_1521 | -
PHACTE: Phenylacetyl CoA thioesterase | H2O + Phenylacetyl-CoA => Phenylacetic acid + CoA | cytosol | 3.1.2, 3.1.2.-, 3.1.2.20 | ECDH10B_1521 | -
4H3NALDD: aldehyde dehydrogenase 4 hydroxy 3 nitrophenylacetaldehyde NAD | 4 Hydroxy 3 Nitro Phenylacetaldehyde + NAD+ + H2O => 2 H+ + 4 Hydroxy 3 Nitro Phenylacetic acid + NADH | cytosol | - | ECDH10B_1510 | -
4PHACTE: Phenylacetyl CoA thioesterase | H2O + 4 Hydroxyphenylacetyl CoA => 4-Hydroxyphenylacetate + CoA | cytosol | 3.1.2, 3.1.2.20 | ECDH10B_1521 | -
2PHACTE: Phenylacetyl CoA thioesterase | H2O + 2 Hydroxyphenylacetyl CoA => 2 hydroxyphenylacetate + CoA | cytosol | - | ECDH10B_1521 | -
3PHACTE: Phenylacetyl CoA thioesterase | 3 Hydroxyphenylacetyl CoA + H2O => 3 Hydroxyphenylacetic acid + CoA | cytosol | 3.1.2, 3.1.2.20, 3.1.2.23 | ECDH10B_1521 | -
3PHACOAOR: Phenylacetyl CoA oxygenase/reductase | H2 + O2 + Phenylacetyl-CoA => 2 3 Dihydroxy 2 3 dihydrophenylacetyl CoA | cytosol | - | (ECDH10B_1513 and ECDH10B_1514 and ECDH10B_1515 and ECDH10B_1516 and ECDH10B_1517) or (ECDH10B_1513 and ECDH10B_1514 and ECDH10B_1515 and ECDH10B_1516) | -
PACt1: Phenylacetic acid transport via outer membrane porin | Phenylacetic acid [extracellular space] <=> Phenylacetic acid [periplasm] | several | - | ECDH10B_0223 or ECDH10B_0999 or ECDH10B_1500 or ECDH10B_2372 | -